ectoine biosynthesis in an organism or community that the file does not name
Subsystem of C_symbiosum (DriesClose/Validation-PaRMMoSaHN), a genome-scale metabolic model of an organism or community that the file does not name. It holds 3 reactions and 3 genes.

1. ATP:L-aspartate 4-phosphotransferase, EC 2.7.2.4
   ATP + L-Aspartate <=> ADP + 4-Phospho-L-aspartate  (cytosol)
   Genes: NOEMGP_10365

2. L-Aspartate-4-semialdehyde:NADP+ oxidoreductase (phosphorylating), EC 1.2.1.11
   Phosphate + NADP + L-Aspartate4-semialdehyde <=> H+ + NADPH + 4-Phospho-L-aspartate  (cytosol)
   Genes: NOEMGP_01445

3. L-2,4-diaminobutyrate:2-oxoglutarate 4-aminotransferase, EC 2.6.1.76
   L-Glutamate + L-Aspartate4-semialdehyde <=> 2-Oxoglutarate + L-2,4-Diaminobutyrate  (cytosol)
   Genes: NOEMGP_01125